Valine, leucine and isoleucine biosynthesis - Tetragenococcus halophilus YJ1
KEGG pathway tey00290
Organism: Tetragenococcus halophilus YJ1 (Prokaryotes > Bacteria > Bacilli > Tetragenococcus)
Projected from a reference pathway through KEGG orthologs, so not all of it need apply to this organism.
Class: Metabolism > Amino acid metabolism

[Reactions]
  3-Methyl-2-oxobutanoic acid => L-Valine. L-Valine + 2-Oxoglutarate <=> 3-Methyl-2-oxobutanoic acid + L-Glutamate (R01214, EC 2.6.1.42). Catalysed by branched-chain amino acid aminotransferase: GLW17_09105.
  (S)-3-Methyl-2-oxopentanoic acid => L-Isoleucine. L-Isoleucine + 2-Oxoglutarate <=> (S)-3-Methyl-2-oxopentanoic acid + L-Glutamate (R02199, EC 2.6.1.42). Catalysed by branched-chain amino acid aminotransferase: GLW17_09105.
  3-Methyl-2-oxobutanoic acid <=> L-Valine. L-Valine + Pyruvate <=> 3-Methyl-2-oxobutanoic acid + L-Alanine (R01215, EC 2.6.1.66). Catalysed by alanine-synthesizing transaminase: GLW17_01655.
  L-Leucine <=> 4-Methyl-2-oxopentanoate. L-Leucine + 2-Oxoglutarate <=> 4-Methyl-2-oxopentanoate + L-Glutamate (R01090, EC 2.6.1.42). Catalysed by branched-chain amino acid aminotransferase: GLW17_09105.
